Inositol phosphate metabolism in Paenibacillus barengoltzii G22
Subsystem of AGORA 1.03 Paenibacillus barengoltzii G22, a genome-scale metabolic model of Paenibacillus barengoltzii G22. It holds 9 reactions and 14 genes.

1. Myo-Inositol 1-Phosphatase, EC 3.1.3.25
   H2O + 1D-myo-inositol 1-phosphate(2-) => myo-inositol + phosphate  (cytosol)
   Genes: g.31355.CDS.3274

2. inositol 2 dehydrogenase, EC 1.1.1.18
   myo-inositol + NAD+ => 2-Inosose + H+ + NADH  (cytosol)
   Genes: g.31355.CDS.2025 or g.31355.CDS.3227 or g.31355.CDS.3001 or g.31355.CDS.666 or g.31355.CDS.1012 or g.31355.CDS.2625

3. 2-Inosose dehydratase, EC 4.2.1.44
   2-Inosose => D-2,3-Diketo 4-deoxy-epi-inositol + H2O  (cytosol)
   Genes: g.31355.CDS.1410 or g.31355.CDS.1297 or g.31355.CDS.3155 or g.31355.CDS.2232

4. D-2,3-Diketo 4-deoxy-epi-inositol dehydratase, EC 3.7.1
   D-2,3-Diketo 4-deoxy-epi-inositol + H2O => 2-deoxy-5-keto-D-gluconic acid + H+  (cytosol)
   Genes: g.31355.CDS.3031

5. 5-deoxy-glucuronate isomerase (EC 5.3.1.-)
   5-Deoxy glucuronic acid <=> 2-deoxy-5-keto-D-gluconic acid  (cytosol)
   Genes: g.31355.CDS.3951

6. 2-Deoxy-5-Keto-D-gluconate kinase, EC 2.7.1.92
   ATP + 2-deoxy-5-keto-D-gluconic acid => ADP + 6-phosphonato-5-dehydro-2-deoxy-D-gluconate(3-) + H+  (cytosol)
   Genes: g.31355.CDS.3285 and g.31355.CDS.3951

7. D-2,3-Dikety 4-deoxy-epi-inisitol dehydratase
   D-2,3-Diketo 4-deoxy-epi-inositol + H2O => 5-Deoxy glucuronic acid + H+  (cytosol)
   Genes: g.31355.CDS.3031

8. Myo-Inositol 3-Phosphatase, EC 3.1.3.25
   H2O + 1D-myo-inositol 3-phosphate(2-) => myo-inositol + phosphate  (cytosol)
   Genes: g.31355.CDS.3274

9. Myo-Inositol 4-Phosphatase, EC 3.1.3.25
   H2O + 1D-myo-inositol 4-phosphate(2-) => myo-inositol + phosphate  (cytosol)
   Genes: g.31355.CDS.3274